Coenzyme A Biosynthesis in an organism or community that the file does not name
Subsystem of MM130.1 (migp11/consistency-analysis), a genome-scale metabolic model of an organism or community that the file does not name. It holds 12 reactions and 1 gene.

1. L-Aspartate 1-carboxy-lyase, EC 4.1.1.11
   L-Aspartate + H+ -> CO2 + beta-Alanine  (cytosol)
   Genes: GENE

2. (R)-Pantoate:beta-alanine ligase (AMP-forming), EC 6.3.2.1
   beta-Alanine + ATP + Pantoate -> PPi + PAN + AMP  (cytosol)
   Genes: GENE

3. Pantothenate sodium symporter
   PAN [extracellular] + Na+ [extracellular] <-> PAN [cytosol] + Na+ [cytosol]
   Genes: GENE

4. ATP:pantothenate 4'-phosphotransferase, EC 2.7.1.33
   ATP + PAN -> ADP + 4-phosphopantothenate  (cytosol)
   Genes: GENE

5. phosphopantothenate-cysteine ligase, EC 6.3.2.5
   4-phosphopantothenate + CTP + L-Cysteine -> PPi + (R)-4'-Phosphopantothenoyl-L-cysteine + CMP  (cytosol)
   Genes: GENE

6. N-[(R)-4'-Phosphopantothenoyl]-L-cysteine carboxy-lyase, EC 4.1.1.36
   H+ + (R)-4'-Phosphopantothenoyl-L-cysteine -> Phosphopantetheine + CO2  (cytosol)
   Genes: GENE

7. ATP:pantetheine-4'-phosphate adenylyltransferase, EC 2.7.7.3
   Phosphopantetheine + ATP -> Dephospho-CoA + PPi  (cytosol)
   Genes: GENE

8. ATP:dephospho-CoA 3'-phosphotransferase, EC 2.7.1.24
   ATP + Dephospho-CoA -> CoA + ADP  (cytosol)
   Genes: GENE

9. (R)-4'-Phosphopantothenate:L-cysteine ligase, EC 6.3.2.5
   4-phosphopantothenate + ATP + L-Cysteine -> PPi + (R)-4'-Phosphopantothenoyl-L-cysteine + AMP  (cytosol)
   Genes: GENE

10. 5,10-Methylenetetrahydrofolate:3-methyl-2-oxobutanoate, EC 2.1.2.11
   3-Methyl-2-oxobutanoate + 5-10-Methylenetetrahydrofolate + H2O -> 2-Dehydropantoate + Tetrahydrofolate  (cytosol)
   Genes: GENE

11. (R)-Pantoate:NADP+ 2-oxidoreductase, EC 1.1.1.169
   2-Dehydropantoate + NADPH + H+ -> NADP + Pantoate  (cytosol)
   Genes: GENE

12. 2,3-Dihydroxy-3-methylbutanoate:NADP+ oxidoreductase (isomerizing), EC 1.1.1.86
   ALCTT + NADPH + H+ <-> NADP + 2,3-Dihydroxy-isovalerate  (cytosol)
   Genes: GENE